One subsystem of Eggerthella lenta A2 (maitevs/proyecto_redes), a genome-scale metabolic model of Eggerthella lenta: 61 reactions and 86 genes.
The model file names no subsystems; reactions are grouped by the subsystem or pathway that their identifiers have in BiGG, VMH, KEGG or MetaCyc, so a group may be only a fragment of its pathway.

1. Dopa Transport by Ent4
   Dopamine [extracellular] + H+ [extracellular] <=> Dopamine [cytosol] + H+ [cytosol]

2. Calcium transport via proton antiport, irreversible
   Calcium(2+) [extracellular] + H+ [cytosol] => Calcium(2+) [cytosol] + H+ [extracellular]

3. Siroheme transport via ABC system
   ATP-energy [cytosol] + H2O [cytosol] + Siroheme [extracellular] => ADP [cytosol] + H+ [cytosol] + phosphate [cytosol] + Siroheme [cytosol]

4. 2-Oxobutanoate transport via proton symport, reversible
   2-Oxobutanoate [extracellular] + H+ [extracellular] <=> 2-Oxobutanoate [cytosol] + H+ [cytosol]

5. Riboflavin transport in via proton symport reversible
   H+ [extracellular] + Riboflavin [extracellular] <=> H+ [cytosol] + Riboflavin [cytosol]
   Genes: Eggerthella_lenta_A2_CDS_2116_CDS or Eggerthella_lenta_A2_CDS_911_CDS or Eggerthella_lenta_A2_CDS_2116 or Eggerthella_lenta_A2_CDS_911

6. L-alanyl-L-aspartate transport via ABC system
   L-alanyl-L-aspartate [extracellular] + ATP-energy [cytosol] + H2O [cytosol] => ADP [cytosol] + L-alanyl-L-aspartate [cytosol] + H+ [cytosol] + phosphate [cytosol]
   Genes: Eggerthella_lenta_A2_CDS_2225 or Eggerthella_lenta_A2_CDS_1132 or Eggerthella_lenta_A2_CDS_1132_CDS or Eggerthella_lenta_A2_CDS_2225_CDS or Eggerthella_lenta_A2_CDS_1134 or Eggerthella_lenta_A2_CDS_1134_CDS or Eggerthella_lenta_A2_CDS_1133 or Eggerthella_lenta_A2_CDS_1133_CDS or Eggerthella_lenta_A2_CDS_2280_CDS or Eggerthella_lenta_A2_CDS_2280 or Eggerthella_lenta_A2_CDS_1136_CDS or Eggerthella_lenta_A2_CDS_1136

7. L-alanyl-L-glutamine transport via ABC system
   L-alanyl-L-glutamine [extracellular] + ATP-energy [cytosol] + H2O [cytosol] => ADP [cytosol] + L-alanyl-L-glutamine [cytosol] + H+ [cytosol] + phosphate [cytosol]
   Genes: Eggerthella_lenta_A2_CDS_1132_CDS or Eggerthella_lenta_A2_CDS_1132 or Eggerthella_lenta_A2_CDS_2225_CDS or Eggerthella_lenta_A2_CDS_2225 or Eggerthella_lenta_A2_CDS_1134 or Eggerthella_lenta_A2_CDS_1134_CDS or Eggerthella_lenta_A2_CDS_1133 or Eggerthella_lenta_A2_CDS_1133_CDS or Eggerthella_lenta_A2_CDS_2280 or Eggerthella_lenta_A2_CDS_2280_CDS or Eggerthella_lenta_A2_CDS_1136 or Eggerthella_lenta_A2_CDS_1136_CDS

8. L-alanyl-L-glutamate transport via ABC system
   L-alanyl-L-glutamate [extracellular] + ATP-energy [cytosol] + H2O [cytosol] => ADP [cytosol] + L-alanyl-L-glutamate [cytosol] + H+ [cytosol] + phosphate [cytosol]
   Genes: Eggerthella_lenta_A2_CDS_2225 or Eggerthella_lenta_A2_CDS_1132 or Eggerthella_lenta_A2_CDS_1132_CDS or Eggerthella_lenta_A2_CDS_2225_CDS or Eggerthella_lenta_A2_CDS_1134_CDS or Eggerthella_lenta_A2_CDS_1134 or Eggerthella_lenta_A2_CDS_1133_CDS or Eggerthella_lenta_A2_CDS_1133 or Eggerthella_lenta_A2_CDS_2280_CDS or Eggerthella_lenta_A2_CDS_2280 or Eggerthella_lenta_A2_CDS_1136 or Eggerthella_lenta_A2_CDS_1136_CDS

9. L-alanylglycine transport via ABC system
   L-alanylglycine [extracellular] + ATP-energy [cytosol] + H2O [cytosol] => ADP [cytosol] + L-alanylglycine [cytosol] + H+ [cytosol] + phosphate [cytosol]
   Genes: Eggerthella_lenta_A2_CDS_1132_CDS or Eggerthella_lenta_A2_CDS_1132 or Eggerthella_lenta_A2_CDS_2225_CDS or Eggerthella_lenta_A2_CDS_2225 or Eggerthella_lenta_A2_CDS_1134 or Eggerthella_lenta_A2_CDS_1134_CDS or Eggerthella_lenta_A2_CDS_1133 or Eggerthella_lenta_A2_CDS_1133_CDS or Eggerthella_lenta_A2_CDS_2280 or Eggerthella_lenta_A2_CDS_2280_CDS or Eggerthella_lenta_A2_CDS_1136_CDS or Eggerthella_lenta_A2_CDS_1136

10. L-alanyl-L-histidine transport via ABC system
   L-alanyl-L-histidine [extracellular] + ATP-energy [cytosol] + H2O [cytosol] => ADP [cytosol] + L-alanyl-L-histidine [cytosol] + H+ [cytosol] + phosphate [cytosol]
   Genes: Eggerthella_lenta_A2_CDS_1132 or Eggerthella_lenta_A2_CDS_1132_CDS or Eggerthella_lenta_A2_CDS_2225_CDS or Eggerthella_lenta_A2_CDS_2225 or Eggerthella_lenta_A2_CDS_1134_CDS or Eggerthella_lenta_A2_CDS_1134 or Eggerthella_lenta_A2_CDS_1133 or Eggerthella_lenta_A2_CDS_1133_CDS or Eggerthella_lenta_A2_CDS_2280_CDS or Eggerthella_lenta_A2_CDS_2280 or Eggerthella_lenta_A2_CDS_1136_CDS or Eggerthella_lenta_A2_CDS_1136

11. L-alanyl-L-leucine transport via ABC system
   L-alanyl-L-leucine [extracellular] + ATP-energy [cytosol] + H2O [cytosol] => ADP [cytosol] + L-alanyl-L-leucine [cytosol] + H+ [cytosol] + phosphate [cytosol]
   Genes: Eggerthella_lenta_A2_CDS_2225 or Eggerthella_lenta_A2_CDS_2225_CDS or Eggerthella_lenta_A2_CDS_1132 or Eggerthella_lenta_A2_CDS_1132_CDS or Eggerthella_lenta_A2_CDS_1134_CDS or Eggerthella_lenta_A2_CDS_1134 or Eggerthella_lenta_A2_CDS_1133_CDS or Eggerthella_lenta_A2_CDS_1133 or Eggerthella_lenta_A2_CDS_2280 or Eggerthella_lenta_A2_CDS_2280_CDS or Eggerthella_lenta_A2_CDS_1136 or Eggerthella_lenta_A2_CDS_1136_CDS

12. L-alanyl-L-threonine transport via ABC system
   L-alanyl-L-threonine [extracellular] + ATP-energy [cytosol] + H2O [cytosol] => ADP [cytosol] + L-alanyl-L-threonine [cytosol] + H+ [cytosol] + phosphate [cytosol]
   Genes: Eggerthella_lenta_A2_CDS_2225 or Eggerthella_lenta_A2_CDS_2225_CDS or Eggerthella_lenta_A2_CDS_1132_CDS or Eggerthella_lenta_A2_CDS_1132 or Eggerthella_lenta_A2_CDS_1134 or Eggerthella_lenta_A2_CDS_1134_CDS or Eggerthella_lenta_A2_CDS_1133_CDS or Eggerthella_lenta_A2_CDS_1133 or Eggerthella_lenta_A2_CDS_2280 or Eggerthella_lenta_A2_CDS_2280_CDS or Eggerthella_lenta_A2_CDS_1136_CDS or Eggerthella_lenta_A2_CDS_1136

13. L-cysteinylglycine transport via ABC system
   ATP-energy [cytosol] + L-cysteinylglycine [extracellular] + H2O [cytosol] => ADP [cytosol] + L-cysteinylglycine [cytosol] + H+ [cytosol] + phosphate [cytosol]
   Genes: Eggerthella_lenta_A2_CDS_2225 or Eggerthella_lenta_A2_CDS_2225_CDS or Eggerthella_lenta_A2_CDS_1132 or Eggerthella_lenta_A2_CDS_1132_CDS or Eggerthella_lenta_A2_CDS_1134_CDS or Eggerthella_lenta_A2_CDS_1134 or Eggerthella_lenta_A2_CDS_1133 or Eggerthella_lenta_A2_CDS_1133_CDS or Eggerthella_lenta_A2_CDS_2280_CDS or Eggerthella_lenta_A2_CDS_2280 or Eggerthella_lenta_A2_CDS_1136 or Eggerthella_lenta_A2_CDS_1136_CDS

14. CO2 Transporter via Diffusion
   CO2 [extracellular] <=> CO2 [cytosol]

15. Glycyl-L-asparagine transport via ABC system
   ATP-energy [cytosol] + Glycyl-L-asparagine [extracellular] + H2O [cytosol] => ADP [cytosol] + Glycyl-L-asparagine [cytosol] + H+ [cytosol] + phosphate [cytosol]
   Genes: Eggerthella_lenta_A2_CDS_2225 or Eggerthella_lenta_A2_CDS_1132 or Eggerthella_lenta_A2_CDS_1132_CDS or Eggerthella_lenta_A2_CDS_2225_CDS or Eggerthella_lenta_A2_CDS_1134_CDS or Eggerthella_lenta_A2_CDS_1134 or Eggerthella_lenta_A2_CDS_1133_CDS or Eggerthella_lenta_A2_CDS_1133 or Eggerthella_lenta_A2_CDS_2280 or Eggerthella_lenta_A2_CDS_2280_CDS or Eggerthella_lenta_A2_CDS_1136 or Eggerthella_lenta_A2_CDS_1136_CDS

16. Glycyl-L-aspartate transport via ABC system
   ATP-energy [cytosol] + Glycyl-L-aspartate [extracellular] + H2O [cytosol] => ADP [cytosol] + Glycyl-L-aspartate [cytosol] + H+ [cytosol] + phosphate [cytosol]
   Genes: Eggerthella_lenta_A2_CDS_2225 or Eggerthella_lenta_A2_CDS_2225_CDS or Eggerthella_lenta_A2_CDS_1132 or Eggerthella_lenta_A2_CDS_1132_CDS or Eggerthella_lenta_A2_CDS_1134 or Eggerthella_lenta_A2_CDS_1134_CDS or Eggerthella_lenta_A2_CDS_1133 or Eggerthella_lenta_A2_CDS_1133_CDS or Eggerthella_lenta_A2_CDS_2280 or Eggerthella_lenta_A2_CDS_2280_CDS or Eggerthella_lenta_A2_CDS_1136_CDS or Eggerthella_lenta_A2_CDS_1136

17. Glycyl-L-glutamine transport via ABC system
   ATP-energy [cytosol] + Glycyl-L-glutamine [extracellular] + H2O [cytosol] => ADP [cytosol] + Glycyl-L-glutamine [cytosol] + H+ [cytosol] + phosphate [cytosol]
   Genes: Eggerthella_lenta_A2_CDS_2225 or Eggerthella_lenta_A2_CDS_1132 or Eggerthella_lenta_A2_CDS_1132_CDS or Eggerthella_lenta_A2_CDS_2225_CDS or Eggerthella_lenta_A2_CDS_1134 or Eggerthella_lenta_A2_CDS_1134_CDS or Eggerthella_lenta_A2_CDS_1133 or Eggerthella_lenta_A2_CDS_1133_CDS or Eggerthella_lenta_A2_CDS_2280_CDS or Eggerthella_lenta_A2_CDS_2280 or Eggerthella_lenta_A2_CDS_1136 or Eggerthella_lenta_A2_CDS_1136_CDS

18. Glycyl-L-glutamate transport via ABC system
   ATP-energy [cytosol] + Glycyl-L-glutamate [extracellular] + H2O [cytosol] => ADP [cytosol] + Glycyl-L-glutamate [cytosol] + H+ [cytosol] + phosphate [cytosol]
   Genes: Eggerthella_lenta_A2_CDS_2225_CDS or Eggerthella_lenta_A2_CDS_1132 or Eggerthella_lenta_A2_CDS_1132_CDS or Eggerthella_lenta_A2_CDS_2225 or Eggerthella_lenta_A2_CDS_1134_CDS or Eggerthella_lenta_A2_CDS_1134 or Eggerthella_lenta_A2_CDS_1133_CDS or Eggerthella_lenta_A2_CDS_1133 or Eggerthella_lenta_A2_CDS_2280_CDS or Eggerthella_lenta_A2_CDS_2280 or Eggerthella_lenta_A2_CDS_1136_CDS or Eggerthella_lenta_A2_CDS_1136

19. Transport of Glycylleucine by the Apical Pept1 Amino Acid Transporters
   Glycylleucine [extracellular] + H+ [extracellular] => Glycylleucine [cytosol] + H+ [cytosol]
   Genes: Eggerthella_lenta_A2_CDS_2225 or Eggerthella_lenta_A2_CDS_2225_CDS or Eggerthella_lenta_A2_CDS_1132 or Eggerthella_lenta_A2_CDS_1132_CDS or Eggerthella_lenta_A2_CDS_1134 or Eggerthella_lenta_A2_CDS_1134_CDS or Eggerthella_lenta_A2_CDS_1133_CDS or Eggerthella_lenta_A2_CDS_1133 or Eggerthella_lenta_A2_CDS_2280 or Eggerthella_lenta_A2_CDS_2280_CDS or Eggerthella_lenta_A2_CDS_1136_CDS or Eggerthella_lenta_A2_CDS_1136

20. Hydrolysis of Glycylleucine, EC 3.4.11.2
   Glycylleucine + H2O <=> Glycine + L-leucine  (cytosol)
   Genes: Eggerthella_lenta_A2_CDS_2196 or Eggerthella_lenta_A2_CDS_2196_CDS or Eggerthella_lenta_A2_CDS_2533_CDS or Eggerthella_lenta_A2_CDS_2533 or Eggerthella_lenta_A2_CDS_2731_CDS or Eggerthella_lenta_A2_CDS_2850_CDS or Eggerthella_lenta_A2_CDS_2731 or Eggerthella_lenta_A2_CDS_2850

21. Hydrolysis of Prolylglycine, EC 3.4.13.18
   Glycylproline + H2O <=> Glycine + L-proline  (cytosol)
   Genes: Eggerthella_lenta_A2_CDS_2533_CDS or Eggerthella_lenta_A2_CDS_2533 or Eggerthella_lenta_A2_CDS_2196_CDS or Eggerthella_lenta_A2_CDS_2196 or Eggerthella_lenta_A2_CDS_2731 or Eggerthella_lenta_A2_CDS_2850 or Eggerthella_lenta_A2_CDS_2850_CDS or Eggerthella_lenta_A2_CDS_2731_CDS

22. Proline transporter
   Sodium [extracellular] + L-proline [extracellular] <=> Sodium [cytosol] + L-proline [cytosol]
   Genes: Eggerthella_lenta_A2_CDS_131 or Eggerthella_lenta_A2_CDS_131_CDS or Eggerthella_lenta_A2_CDS_2211 or Eggerthella_lenta_A2_CDS_2211_CDS

23. Glycyl-L-methionine transport via ABC system
   ATP-energy [cytosol] + Glycyl-L-methionine [extracellular] + H2O [cytosol] => ADP [cytosol] + Glycyl-L-methionine [cytosol] + H+ [cytosol] + phosphate [cytosol]
   Genes: Eggerthella_lenta_A2_CDS_1132 or Eggerthella_lenta_A2_CDS_1132_CDS or Eggerthella_lenta_A2_CDS_2225_CDS or Eggerthella_lenta_A2_CDS_2225 or Eggerthella_lenta_A2_CDS_1134_CDS or Eggerthella_lenta_A2_CDS_1134 or Eggerthella_lenta_A2_CDS_1133_CDS or Eggerthella_lenta_A2_CDS_1133 or Eggerthella_lenta_A2_CDS_2280_CDS or Eggerthella_lenta_A2_CDS_2280 or Eggerthella_lenta_A2_CDS_1136 or Eggerthella_lenta_A2_CDS_1136_CDS

24. Glycyl-L-phenylalanine transport via ABC system
   ATP-energy [cytosol] + Glycylphenylalanine [extracellular] + H2O [cytosol] => ADP [cytosol] + Glycylphenylalanine [cytosol] + H+ [cytosol] + phosphate [cytosol]
   Genes: Eggerthella_lenta_A2_CDS_2225 or Eggerthella_lenta_A2_CDS_1132_CDS or Eggerthella_lenta_A2_CDS_1132 or Eggerthella_lenta_A2_CDS_2225_CDS or Eggerthella_lenta_A2_CDS_1134 or Eggerthella_lenta_A2_CDS_1134_CDS or Eggerthella_lenta_A2_CDS_1133 or Eggerthella_lenta_A2_CDS_1133_CDS or Eggerthella_lenta_A2_CDS_2280_CDS or Eggerthella_lenta_A2_CDS_2280 or Eggerthella_lenta_A2_CDS_1136_CDS or Eggerthella_lenta_A2_CDS_1136

25. Glycyl-L-proline transport via ABC system
   ATP-energy [cytosol] + Glycylproline [extracellular] + H2O [cytosol] => ADP [cytosol] + Glycylproline [cytosol] + H+ [cytosol] + phosphate [cytosol]
   Genes: Eggerthella_lenta_A2_CDS_2225_CDS or Eggerthella_lenta_A2_CDS_1132 or Eggerthella_lenta_A2_CDS_1132_CDS or Eggerthella_lenta_A2_CDS_2225 or Eggerthella_lenta_A2_CDS_1134 or Eggerthella_lenta_A2_CDS_1134_CDS or Eggerthella_lenta_A2_CDS_1133 or Eggerthella_lenta_A2_CDS_1133_CDS or Eggerthella_lenta_A2_CDS_2280 or Eggerthella_lenta_A2_CDS_2280_CDS or Eggerthella_lenta_A2_CDS_1136 or Eggerthella_lenta_A2_CDS_1136_CDS

26. H2O Transport via Diffusion
   H2O [extracellular] <=> H2O [cytosol]

27. Mercury (Hg+2) ABC transporter
   ATP-energy [cytosol] + H2O [cytosol] + Hg2+ [cytosol] => ADP [cytosol] + H+ [cytosol] + Hg2+ [extracellular] + phosphate [cytosol]
   Genes: Eggerthella_lenta_A2_CDS_1443 or Eggerthella_lenta_A2_CDS_1433 or Eggerthella_lenta_A2_CDS_1017_CDS or Eggerthella_lenta_A2_CDS_1433_CDS or Eggerthella_lenta_A2_CDS_1017 or Eggerthella_lenta_A2_CDS_2475_CDS or Eggerthella_lenta_A2_CDS_1443_CDS or Eggerthella_lenta_A2_CDS_2475

28. L-Lactate Reversible Transport via Proton Symport
   H+ [extracellular] + L-lactate [extracellular] <=> H+ [cytosol] + L-lactate [cytosol]

29. L-methionyl-L-alanine transport via ABC system
   ATP-energy [cytosol] + H2O [cytosol] + L-methionyl-L-alanine [extracellular] => ADP [cytosol] + H+ [cytosol] + L-methionyl-L-alanine [cytosol] + phosphate [cytosol]
   Genes: Eggerthella_lenta_A2_CDS_2225 or Eggerthella_lenta_A2_CDS_1132 or Eggerthella_lenta_A2_CDS_1132_CDS or Eggerthella_lenta_A2_CDS_2225_CDS or Eggerthella_lenta_A2_CDS_1134 or Eggerthella_lenta_A2_CDS_1134_CDS or Eggerthella_lenta_A2_CDS_1133_CDS or Eggerthella_lenta_A2_CDS_1133 or Eggerthella_lenta_A2_CDS_2280_CDS or Eggerthella_lenta_A2_CDS_2280 or Eggerthella_lenta_A2_CDS_1136 or Eggerthella_lenta_A2_CDS_1136_CDS

30. Sodium Proton Antiporter (H:Na Is 1:1)
   H+ [extracellular] + Sodium [cytosol] <=> H+ [cytosol] + Sodium [extracellular]
   Genes: Eggerthella_lenta_A2_CDS_2076_CDS or Eggerthella_lenta_A2_CDS_2977 or Eggerthella_lenta_A2_CDS_2076 or Eggerthella_lenta_A2_CDS_2977_CDS or Eggerthella_lenta_A2_CDS_133_CDS or Eggerthella_lenta_A2_CDS_1837 or Eggerthella_lenta_A2_CDS_2044 or Eggerthella_lenta_A2_CDS_2044_CDS or Eggerthella_lenta_A2_CDS_133 or Eggerthella_lenta_A2_CDS_1837_CDS or ((Eggerthella_lenta_A2_CDS_2044 or Eggerthella_lenta_A2_CDS_133_CDS or Eggerthella_lenta_A2_CDS_1837 or Eggerthella_lenta_A2_CDS_133 or Eggerthella_lenta_A2_CDS_2044_CDS or Eggerthella_lenta_A2_CDS_1837_CDS) and unknown gene)

31. Lead (Pb+2) ABC transporter
   ATP-energy [cytosol] + H2O [cytosol] + Lead [cytosol] => ADP [cytosol] + H+ [cytosol] + Lead [extracellular] + phosphate [cytosol]
   Genes: Eggerthella_lenta_A2_CDS_2475 or Eggerthella_lenta_A2_CDS_1443_CDS or Eggerthella_lenta_A2_CDS_2475_CDS or Eggerthella_lenta_A2_CDS_1017_CDS or Eggerthella_lenta_A2_CDS_1433_CDS or Eggerthella_lenta_A2_CDS_1017 or Eggerthella_lenta_A2_CDS_1433 or Eggerthella_lenta_A2_CDS_1443

32. Diphosphate export via proton symport
   H+ [cytosol] + Diphosphate [cytosol] => H+ [extracellular] + Diphosphate [extracellular]
   Genes: Eggerthella_lenta_A2_CDS_2719 or Eggerthella_lenta_A2_CDS_2019_CDS or Eggerthella_lenta_A2_CDS_2719_CDS or Eggerthella_lenta_A2_CDS_2019

33. Succinate transport via proton symport
   H+ [extracellular] + Succinate [extracellular] <=> H+ [cytosol] + Succinate [cytosol]

34. Major Facilitator (Mfs) Tcdb:2.A.1.14.6
   Chloride [extracellular] <=> Chloride [cytosol]
   Genes: Eggerthella_lenta_A2_CDS_1905_CDS or Eggerthella_lenta_A2_CDS_1905

35. Pantothenate sodium symporter
   Sodium [extracellular] + (R)-Pantothenate [extracellular] => Sodium [cytosol] + (R)-Pantothenate [cytosol]
   Genes: Eggerthella_lenta_A2_CDS_1791 or Eggerthella_lenta_A2_CDS_1791_CDS

36. L-Alanine Reversible Transport via Proton Symport
   L-alanine [extracellular] + H+ [extracellular] <=> L-alanine [cytosol] + H+ [cytosol]

37. Transport of Ammonium ion
   Ammonium [extracellular] <=> Ammonium [cytosol]

38. Acetate transporter
   Acetate [extracellular] <=> Acetate [cytosol]

39. Cob(1)alamin transport via ABC system, EC 3.6.3.33
   ATP-energy [cytosol] + Cob(I)alamin [extracellular] + H2O [cytosol] => ADP [cytosol] + Cob(I)alamin [cytosol] + H+ [cytosol] + phosphate [cytosol]
   Genes: (Eggerthella_lenta_A2_CDS_1040_CDS or Eggerthella_lenta_A2_CDS_1040) and unknown genes

40. Formate transport in via proton symport
   Formate [extracellular] + H+ [extracellular] <=> Formate [cytosol] + H+ [cytosol]
   Genes: Eggerthella_lenta_A2_CDS_1591_CDS or Eggerthella_lenta_A2_CDS_1591

41. Hypoxanthine Transport
   Hypoxanthine [extracellular] <=> Hypoxanthine [cytosol]
   Genes: Eggerthella_lenta_A2_CDS_2711_CDS or Eggerthella_lenta_A2_CDS_2711

42. NMN permease
   NMN [extracellular] => NMN [cytosol]

43. Biotin transport via ABC system
   ATP-energy [cytosol] + Biotin [extracellular] + H2O [cytosol] => ADP [cytosol] + Biotin [cytosol] + H+ [cytosol] + phosphate [cytosol]
   Genes: Eggerthella_lenta_A2_CDS_2887 or Eggerthella_lenta_A2_CDS_2887_CDS

44. Arsenite transport via diffusion
   Arsenite [extracellular] <=> Arsenite [cytosol]
   Genes: Eggerthella_lenta_A2_CDS_3001 or Eggerthella_lenta_A2_CDS_3001_CDS

45. Choline ABC transport
   ATP-energy [cytosol] + Choline sulfate [extracellular] + H2O [cytosol] => ADP [cytosol] + Choline sulfate [cytosol] + H+ [cytosol] + phosphate [cytosol]
   Genes: (Eggerthella_lenta_A2_CDS_153_CDS or Eggerthella_lenta_A2_CDS_153) and unknown genes

46. Thiamine Transport in via Proton Antiport
   H+ [cytosol] + Thiamin [extracellular] <=> H+ [extracellular] + Thiamin [cytosol]
   Genes: Eggerthella_lenta_A2_CDS_3060 or Eggerthella_lenta_A2_CDS_775 or Eggerthella_lenta_A2_CDS_775_CDS or Eggerthella_lenta_A2_CDS_3060_CDS

47. Menaquinone Secretion/ Uptake (Menaquinone 8)
   Menaquinone 8 [cytosol] <=> Menaquinone 8 [extracellular]

48. M-diaminopimelic acid ABC transport
   Meso-2,6-Diaminoheptanedioate [extracellular] + ATP-energy [cytosol] + H2O [cytosol] => Meso-2,6-Diaminoheptanedioate [cytosol] + ADP [cytosol] + H+ [cytosol] + phosphate [cytosol]

49. L arginine transport in via proton symport
   L-arginine [extracellular] + H+ [extracellular] => L-arginine [cytosol] + H+ [cytosol]

50. Nitrite transport in via proton symport, irreversible
   H+ [extracellular] + Nitrite [extracellular] => H+ [cytosol] + Nitrite [cytosol]
   Genes: Eggerthella_lenta_A2_CDS_2020 or Eggerthella_lenta_A2_CDS_2020_CDS

51. PIt7ir
   3 Sodium [extracellular] + phosphate [extracellular] => 3 Sodium [cytosol] + phosphate [cytosol]
   Genes: Eggerthella_lenta_A2_CDS_2374_CDS or Eggerthella_lenta_A2_CDS_2374

52. Menaquinone 7 secretion
   Menaquinone 7 [cytosol] => Menaquinone 7 [extracellular]

53. Benzamide transport via proton symport
   Benzamide [extracellular] + H+ [extracellular] <=> Benzamide [cytosol] + H+ [cytosol]

54. Beta-glucuronidase reaction product export Benzoate
   Benzoate [cytosol] => Benzoate [extracellular]

55. O2 transport in via diffusion
   O2 [extracellular] => O2 [cytosol]

56. PIt6b irreversible
   H+ [extracellular] + phosphate [extracellular] => H+ [cytosol] + phosphate [cytosol]
   Genes: Eggerthella_lenta_A2_CDS_2719 or Eggerthella_lenta_A2_CDS_2019_CDS or Eggerthella_lenta_A2_CDS_2719_CDS or Eggerthella_lenta_A2_CDS_2019

57. Fumarate irreversible transport via symport
   Fumarate [extracellular] + H+ [extracellular] => Fumarate [cytosol] + H+ [cytosol]

58. M-tyramine transport in via proton symport reversible
   H+ [extracellular] + M-Tyramine [extracellular] <=> H+ [cytosol] + M-Tyramine [cytosol]

59. H+/K+ Gastric/Non-Gastric P-ATPase And ABC ATPase, EC 3.6.3.10, 3.6.3.12
   ATP-energy [cytosol] + H2O [cytosol] + Potassium [extracellular] => ADP [cytosol] + H+ [extracellular] + Potassium [cytosol] + phosphate [cytosol]
   Genes: Eggerthella_lenta_A2_CDS_2843 or Eggerthella_lenta_A2_CDS_2843_CDS or Eggerthella_lenta_A2_CDS_2844_CDS or Eggerthella_lenta_A2_CDS_2844 or Eggerthella_lenta_A2_CDS_2842 or Eggerthella_lenta_A2_CDS_2842_CDS

60. Potassium transport via uniport reversible (facilitated diffusion)
   Potassium [extracellular] <=> Potassium [cytosol]

61. Potassium proton antiporter irreversible
   H+ [extracellular] + Potassium [cytosol] => H+ [cytosol] + Potassium [extracellular]
   Genes: Eggerthella_lenta_A2_CDS_3057_CDS or Eggerthella_lenta_A2_CDS_3057 or Eggerthella_lenta_A2_CDS_323_CDS or Eggerthella_lenta_A2_CDS_323 or Eggerthella_lenta_A2_CDS_322 or Eggerthella_lenta_A2_CDS_322_CDS

Subsystem: Transport, extracellular